Bacterial secretion system - Streptococcus pyogenes HSC5 (serotype M14)
KEGG pathway spyh03070
Organism: Streptococcus pyogenes HSC5 (serotype M14) (Prokaryotes > Bacteria > Bacilli > Streptococcus)
Projected from a reference pathway through KEGG orthologs, so not all of it need apply to this organism.
Only part of this genome's gene assignments is listed here.
Class: Environmental Information Processing > Membrane transport

[Genes]
- L897_07390: preprotein translocase subunit SecA [K03070; EC 7.4.2.8]
- secE (L897_08725): preprotein translocase subunit SecE [K03073]
- L897_02255: preprotein translocase subunit SecG [K03075]
- L897_00485: preprotein translocase subunit SecY [K03076]
- L897_04525: signal recognition particle subunit SRP54 [K03106; EC 3.6.5.4]
- L897_02575: fused signal recognition particle receptor [K03110]
- yajC (L897_08405): preprotein translocase subunit YajC [K03210]
- L897_01625: cytochrome oxidase biogenesis protein OxaA [K03217]
